RAW264_7 (rutaolta/scientific_python): Pentose Phosphate Pathway
Organism: Mus musculus
14 reactions and 15 genes.

1. Deoxyribokinase, EC 2.7.1.15
   ATP + Deoxyribose -> 2-Deoxy-D-ribose 5-phosphate + ADP + H+  (cytoplasm)
   Genes: Rbks

2. Deoxyribose-phosphate aldolase, EC 4.1.2.4
   2-Deoxy-D-ribose 5-phosphate -> Acetaldehyde + Glyceraldehyde 3-phosphate  (cytoplasm)

3. Transaldolase, EC 2.2.1.2
   Glyceraldehyde 3-phosphate + Sedoheptulose 7-phosphate <-> D-Erythrose 4-phosphate + D-Fructose 6-phosphate  (cytoplasm)
   Genes: Taldo1

4. Transketolase, EC 2.2.1.1
   D-Erythrose 4-phosphate + D-Xylulose 5-phosphate <-> D-Fructose 6-phosphate + Glyceraldehyde 3-phosphate  (cytoplasm)
   Genes: (Tkt) or (Tktl2) or (Tktl1)

5. Transketolase, EC 2.2.1.1
   alpha-D-Ribose 5-phosphate + D-Xylulose 5-phosphate <-> Glyceraldehyde 3-phosphate + Sedoheptulose 7-phosphate  (cytoplasm)
   Genes: (Tkt) or (Tktl2) or (Tktl1)

6. G6PDH1rer
   D-Glucose 6-phosphate + NAD+ <-> 6-phospho-D-glucono-1;5-lactone + H+ + NADH  (endoplasmic_reticulum)
   Genes: H6pd

7. G6PDH2rer
   D-Glucose 6-phosphate + NADP+ <-> 6-phospho-D-glucono-1;5-lactone + H+ + NADPH  (endoplasmic_reticulum)
   Genes: H6pd

8. Glucose 6-phosphate dehydrogenase, EC 1.1.1.363, 1.1.1.49
   D-Glucose 6-phosphate + NADP+ <-> 6-phospho-D-glucono-1;5-lactone + H+ + NADPH  (cytoplasm)
   Genes: G6pdx

9. 6-phosphogluconolactonase, EC 3.1.1.31
   6-phospho-D-glucono-1;5-lactone + H2O -> 6-Phospho-D-gluconate + H+  (cytoplasm)
   Genes: Pgls

10. Phosphogluconate dehydrogenase, EC 1.1.1.351, 1.1.1.44
   6-Phospho-D-gluconate + NADP+ -> CO2 + NADPH + D-Ribulose 5-phosphate  (cytoplasm)
   Genes: Pgd

11. Ribulose 5-phosphate 3-epimerase, EC 5.1.3.1
   D-Ribulose 5-phosphate <-> D-Xylulose 5-phosphate  (cytoplasm)
   Genes: (Rpe) or (Rpe)

12. Ribose-5-phosphate isomerase, EC 5.3.1.6
   alpha-D-Ribose 5-phosphate <-> D-Ribulose 5-phosphate  (cytoplasm)
   Genes: Rpia

13. Phosphopentomutase, EC 5.4.2, 5.4.2.2, 5.4.2.7
   alpha-D-Ribose 1-phosphate <-> alpha-D-Ribose 5-phosphate  (cytoplasm)
   Genes: Pgm1

14. Phosphoribosylpyrophosphate synthetase, EC 2.7.6.1
   ATP + alpha-D-Ribose 5-phosphate <-> AMP + H+ + 5-Phospho-alpha-D-ribose 1-diphosphate  (cytoplasm)
   Genes: (Prps1l1) or (Prps1) or (Prps1l1) or (Prps2)